One subsystem of blankName (SysBioChalmers/Yarrowia_Multifactor), a genome-scale metabolic model of Yarrowia lipolytica CLIB122: 55 reactions and 9 genes.

1. cis-prenyltransferase step 01
   farnesyl diphosphate [lipid particle] + isopentenyl diphosphate [lipid particle] + 1.31673 prot_Q6CBH1 [cytoplasm] -> diphosphate [lipid particle] + geranylgeranyl diphosphate [lipid particle]
   Genes: YALI0C18799g

2. cis-prenyltransferase step 02
   isopentenyl diphosphate [lipid particle] + geranylgeranyl diphosphate [lipid particle] + 1.31673 prot_Q6CBH1 [cytoplasm] -> diphosphate [lipid particle] + pentaprenyl diphosphate [lipid particle]
   Genes: YALI0C18799g

3. cis-prenyltransferase step 03
   isopentenyl diphosphate [lipid particle] + pentaprenyl diphosphate [lipid particle] + 1.31673 prot_Q6CBH1 [cytoplasm] -> diphosphate [lipid particle] + hexaprenyl diphosphate [lipid particle]
   Genes: YALI0C18799g

4. cis-prenyltransferase step 04
   isopentenyl diphosphate [lipid particle] + hexaprenyl diphosphate [lipid particle] + 1.31673 prot_Q6CBH1 [cytoplasm] -> diphosphate [lipid particle] + heptaprenyl diphosphate [lipid particle]
   Genes: YALI0C18799g

5. cis-prenyltransferase step 05
   isopentenyl diphosphate [lipid particle] + heptaprenyl diphosphate [lipid particle] + 1.31673 prot_Q6CBH1 [cytoplasm] -> diphosphate [lipid particle] + octaprenyl diphosphate [lipid particle]
   Genes: YALI0C18799g

6. cis-prenyltransferase step 06
   isopentenyl diphosphate [lipid particle] + octaprenyl diphosphate [lipid particle] + 1.31673 prot_Q6CBH1 [cytoplasm] -> diphosphate [lipid particle] + nonaprenyl diphosphate [lipid particle]
   Genes: YALI0C18799g

7. cis-prenyltransferase step 07
   isopentenyl diphosphate [lipid particle] + nonaprenyl diphosphate [lipid particle] + 1.31673 prot_Q6CBH1 [cytoplasm] -> diphosphate [lipid particle] + decaprenyl diphosphate [lipid particle]
   Genes: YALI0C18799g

8. cis-prenyltransferase step 08
   isopentenyl diphosphate [lipid particle] + decaprenyl diphosphate [lipid particle] + 1.31673 prot_Q6CBH1 [cytoplasm] -> diphosphate [lipid particle] + undecaprenyl diphosphate [lipid particle]
   Genes: YALI0C18799g

9. cis-prenyltransferase step 09
   isopentenyl diphosphate [lipid particle] + undecaprenyl diphosphate [lipid particle] + 1.31673 prot_Q6CBH1 [cytoplasm] -> diphosphate [lipid particle] + dodecaprenyl diphosphate [lipid particle]
   Genes: YALI0C18799g

10. cis-prenyltransferase step 10
   isopentenyl diphosphate [lipid particle] + dodecaprenyl diphosphate [lipid particle] + 1.31673 prot_Q6CBH1 [cytoplasm] -> diphosphate [lipid particle] + tridecaprenyl diphosphate [lipid particle]
   Genes: YALI0C18799g

11. cis-prenyltransferase step 11
   isopentenyl diphosphate [lipid particle] + tridecaprenyl diphosphate [lipid particle] + 1.31673 prot_Q6CBH1 [cytoplasm] -> diphosphate [lipid particle] + tetradecaprenyl diphosphate [lipid particle]
   Genes: YALI0C18799g

12. cis-prenyltransferase step 12
   isopentenyl diphosphate [lipid particle] + tetradecaprenyl diphosphate [lipid particle] + 1.31673 prot_Q6CBH1 [cytoplasm] -> diphosphate [lipid particle] + pentadecaprenyl diphosphate [lipid particle]
   Genes: YALI0C18799g

13. cis-prenyltransferase step 13
   isopentenyl diphosphate [lipid particle] + pentadecaprenyl diphosphate [lipid particle] + 1.31673 prot_Q6CBH1 [cytoplasm] -> diphosphate [lipid particle] + hexadecaprenyl diphosphate [lipid particle]
   Genes: YALI0C18799g

14. cis-prenyltransferase step 14
   isopentenyl diphosphate [lipid particle] + hexadecaprenyl diphosphate [lipid particle] + 1.31673 prot_Q6CBH1 [cytoplasm] -> diphosphate [lipid particle] + heptadecaprenyl diphosphate [lipid particle]
   Genes: YALI0C18799g

15. cis-prenyltransferase step 14 (reversible)
   diphosphate [lipid particle] + heptadecaprenyl diphosphate [lipid particle] + 9.76195 prot_Q6CBH1 [cytoplasm] -> isopentenyl diphosphate [lipid particle] + hexadecaprenyl diphosphate [lipid particle]
   Genes: YALI0C18799g

16. cis-prenyltransferase step 01
   farnesyl diphosphate [lipid particle] + isopentenyl diphosphate [lipid particle] + 12.8585 prot_Q6C8R7 [cytoplasm] -> diphosphate [lipid particle] + geranylgeranyl diphosphate [lipid particle]
   Genes: YALI0D17556g

17. cis-prenyltransferase step 02
   isopentenyl diphosphate [lipid particle] + geranylgeranyl diphosphate [lipid particle] + 12.8585 prot_Q6C8R7 [cytoplasm] -> diphosphate [lipid particle] + pentaprenyl diphosphate [lipid particle]
   Genes: YALI0D17556g

18. cis-prenyltransferase step 03
   isopentenyl diphosphate [lipid particle] + pentaprenyl diphosphate [lipid particle] + 12.7366 prot_Q6C8R7 [cytoplasm] -> diphosphate [lipid particle] + hexaprenyl diphosphate [lipid particle]
   Genes: YALI0D17556g

19. cis-prenyltransferase step 04
   isopentenyl diphosphate [lipid particle] + hexaprenyl diphosphate [lipid particle] + 11.9159 prot_Q6C8R7 [cytoplasm] -> diphosphate [lipid particle] + heptaprenyl diphosphate [lipid particle]
   Genes: YALI0D17556g

20. cis-prenyltransferase step 05
   isopentenyl diphosphate [lipid particle] + heptaprenyl diphosphate [lipid particle] + 11.6799 prot_Q6C8R7 [cytoplasm] -> diphosphate [lipid particle] + octaprenyl diphosphate [lipid particle]
   Genes: YALI0D17556g

21. cis-prenyltransferase step 06
   isopentenyl diphosphate [lipid particle] + octaprenyl diphosphate [lipid particle] + 11.499 prot_Q6C8R7 [cytoplasm] -> diphosphate [lipid particle] + nonaprenyl diphosphate [lipid particle]
   Genes: YALI0D17556g

22. cis-prenyltransferase step 07
   isopentenyl diphosphate [lipid particle] + nonaprenyl diphosphate [lipid particle] + 11.3563 prot_Q6C8R7 [cytoplasm] -> diphosphate [lipid particle] + decaprenyl diphosphate [lipid particle]
   Genes: YALI0D17556g

23. cis-prenyltransferase step 08
   isopentenyl diphosphate [lipid particle] + decaprenyl diphosphate [lipid particle] + 11.242 prot_Q6C8R7 [cytoplasm] -> diphosphate [lipid particle] + undecaprenyl diphosphate [lipid particle]
   Genes: YALI0D17556g

24. cis-prenyltransferase step 09
   isopentenyl diphosphate [lipid particle] + undecaprenyl diphosphate [lipid particle] + 11.1464 prot_Q6C8R7 [cytoplasm] -> diphosphate [lipid particle] + dodecaprenyl diphosphate [lipid particle]
   Genes: YALI0D17556g

25. cis-prenyltransferase step 10
   isopentenyl diphosphate [lipid particle] + dodecaprenyl diphosphate [lipid particle] + 11.0662 prot_Q6C8R7 [cytoplasm] -> diphosphate [lipid particle] + tridecaprenyl diphosphate [lipid particle]
   Genes: YALI0D17556g

26. cis-prenyltransferase step 11
   isopentenyl diphosphate [lipid particle] + tridecaprenyl diphosphate [lipid particle] + 10.9986 prot_Q6C8R7 [cytoplasm] -> diphosphate [lipid particle] + tetradecaprenyl diphosphate [lipid particle]
   Genes: YALI0D17556g

27. cis-prenyltransferase step 12
   isopentenyl diphosphate [lipid particle] + tetradecaprenyl diphosphate [lipid particle] + 10.9396 prot_Q6C8R7 [cytoplasm] -> diphosphate [lipid particle] + pentadecaprenyl diphosphate [lipid particle]
   Genes: YALI0D17556g

28. cis-prenyltransferase step 13
   isopentenyl diphosphate [lipid particle] + pentadecaprenyl diphosphate [lipid particle] + 10.8891 prot_Q6C8R7 [cytoplasm] -> diphosphate [lipid particle] + hexadecaprenyl diphosphate [lipid particle]
   Genes: YALI0D17556g

29. cis-prenyltransferase step 14
   isopentenyl diphosphate [lipid particle] + hexadecaprenyl diphosphate [lipid particle] + 10.8446 prot_Q6C8R7 [cytoplasm] -> diphosphate [lipid particle] + heptadecaprenyl diphosphate [lipid particle]
   Genes: YALI0D17556g

30. cis-prenyltransferase step 14 (reversible)
   diphosphate [lipid particle] + heptadecaprenyl diphosphate [lipid particle] + 10.8049 prot_Q6C8R7 [cytoplasm] -> isopentenyl diphosphate [lipid particle] + hexadecaprenyl diphosphate [lipid particle]
   Genes: YALI0D17556g

31. cis-prenyltransferase step 15
   isopentenyl diphosphate [lipid particle] + heptadecaprenyl diphosphate [lipid particle] + 1.31673 prot_Q6CBH1 [cytoplasm] -> diphosphate [lipid particle] + octadecaprenyl diphosphate [lipid particle]
   Genes: YALI0C18799g

32. cis-prenyltransferase step 15 (reversible)
   diphosphate [lipid particle] + octadecaprenyl diphosphate [lipid particle] + 9.60402 prot_Q6CBH1 [cytoplasm] -> isopentenyl diphosphate [lipid particle] + heptadecaprenyl diphosphate [lipid particle]
   Genes: YALI0C18799g

33. cis-prenyltransferase step 15
   isopentenyl diphosphate [lipid particle] + heptadecaprenyl diphosphate [lipid particle] + 10.8049 prot_Q6C8R7 [cytoplasm] -> diphosphate [lipid particle] + octadecaprenyl diphosphate [lipid particle]
   Genes: YALI0D17556g

34. cis-prenyltransferase step 15 (reversible)
   diphosphate [lipid particle] + octadecaprenyl diphosphate [lipid particle] + 10.7698 prot_Q6C8R7 [cytoplasm] -> isopentenyl diphosphate [lipid particle] + heptadecaprenyl diphosphate [lipid particle]
   Genes: YALI0D17556g

35. cis-prenyltransferase step 16
   isopentenyl diphosphate [lipid particle] + octadecaprenyl diphosphate [lipid particle] + 1.31673 prot_Q6CBH1 [cytoplasm] -> diphosphate [lipid particle] + nonadecaprenyl diphosphate [lipid particle]
   Genes: YALI0C18799g

36. cis-prenyltransferase step 17
   isopentenyl diphosphate [lipid particle] + nonadecaprenyl diphosphate [lipid particle] + 1.31673 prot_Q6CBH1 [cytoplasm] -> diphosphate [lipid particle] + icosaprenyl diphosphate [lipid particle]
   Genes: YALI0C18799g

37. cis-prenyltransferase step 18
   isopentenyl diphosphate [lipid particle] + icosaprenyl diphosphate [lipid particle] + 1.31673 prot_Q6CBH1 [cytoplasm] -> diphosphate [lipid particle] + henicosaprenyl diphosphate [lipid particle]
   Genes: YALI0C18799g

38. cis-prenyltransferase step 19
   isopentenyl diphosphate [lipid particle] + henicosaprenyl diphosphate [lipid particle] + 1.31673 prot_Q6CBH1 [cytoplasm] -> diphosphate [lipid particle] + docosaprenyl diphosphate [lipid particle]
   Genes: YALI0C18799g

39. cis-prenyltransferase step 19
   isopentenyl diphosphate [lipid particle] + henicosaprenyl diphosphate [lipid particle] + 10.6831 prot_Q6C8R7 [cytoplasm] -> diphosphate [lipid particle] + docosaprenyl diphosphate [lipid particle]
   Genes: YALI0D17556g

40. cis-prenyltransferase step 18
   isopentenyl diphosphate [lipid particle] + icosaprenyl diphosphate [lipid particle] + 10.709 prot_Q6C8R7 [cytoplasm] -> diphosphate [lipid particle] + henicosaprenyl diphosphate [lipid particle]
   Genes: YALI0D17556g

41. cis-prenyltransferase step 17
   isopentenyl diphosphate [lipid particle] + nonadecaprenyl diphosphate [lipid particle] + 10.7371 prot_Q6C8R7 [cytoplasm] -> diphosphate [lipid particle] + icosaprenyl diphosphate [lipid particle]
   Genes: YALI0D17556g

42. cis-prenyltransferase step 16
   isopentenyl diphosphate [lipid particle] + octadecaprenyl diphosphate [lipid particle] + 10.7698 prot_Q6C8R7 [cytoplasm] -> diphosphate [lipid particle] + nonadecaprenyl diphosphate [lipid particle]
   Genes: YALI0D17556g

43. dimethylallyltranstransferase
   isopentenyl diphosphate + prenyl diphosphate + 0.338341 prot_Q6C6W3 -> diphosphate + geranyl diphosphate  (cytoplasm)
   Genes: YALI0E05753g

44. geranyltranstransferase
   isopentenyl diphosphate + geranyl diphosphate + 0.40223 prot_Q6C6W3 -> diphosphate + farnesyl diphosphate  (cytoplasm)
   Genes: YALI0E05753g

45. farnesyltranstransferase
   isopentenyl diphosphate + farnesyl diphosphate + 9.42323 prot_Q6C8T9 -> diphosphate + geranylgeranyl diphosphate  (cytoplasm)
   Genes: YALI0D17050g

46. geranylgeranyltranstransferase
   isopentenyl diphosphate + geranylgeranyl diphosphate + 0.826397 prot_standard -> diphosphate + pentaprenyl diphosphate  (cytoplasm)

47. hydroxymethylglutaryl CoA reductase
   2 H+_p+1 + 2 NADPH + 3-hydroxy-3-methylglutaryl-CoA + 2.16969 prot_Q6C704 -> 2 NADP(+) + (R)-mevalonate + CoA  (cytoplasm)
   Genes: YALI0E04807g

48. mevalonate kinase (atp)
   ATP + (R)-mevalonate + 0.470945 prot_Q6CEF6 -> H+_p+1 + ADP + (R)-5-phosphomevalonic acid  (cytoplasm)
   Genes: YALI0B16038g

49. phosphomevalonate kinase
   ATP + (R)-5-phosphomevalonic acid + 0.185181 prot_Q6C6U3 -> ADP + (R)-5-diphosphomevalonic acid  (cytoplasm)
   Genes: YALI0E06193g

50. mevalonate pyrophoshate decarboxylase
   ATP + (R)-5-diphosphomevalonic acid + 0.219716 prot_Q6C2S1 -> ADP + phosphate + isopentenyl diphosphate + CO2  (cytoplasm)
   Genes: YALI0F05632g

51. isopentenyl-diphosphate D-isomerase
   isopentenyl diphosphate + 0.0002822 prot_Q6C2Y8 -> prenyl diphosphate  (cytoplasm)
   Genes: YALI0F04015g

52. isopentenyl-diphosphate D-isomerase (reversible)
   prenyl diphosphate + 0.0600101 prot_Q6C2Y8 -> isopentenyl diphosphate  (cytoplasm)
   Genes: YALI0F04015g

53. mevalonate kinase (ctp)
   CTP + (R)-mevalonate + 0.392376 prot_Q6CEF6 -> H+_p+1 + CDP + (R)-5-phosphomevalonic acid  (cytoplasm)
   Genes: YALI0B16038g

54. mevalonate kinase (gtp)
   GTP + (R)-mevalonate + 0.470945 prot_Q6CEF6 -> H+_p+1 + GDP + (R)-5-phosphomevalonic acid  (cytoplasm)
   Genes: YALI0B16038g

55. mevalonate kinase (UTP)
   UTP + (R)-mevalonate + 0.470945 prot_Q6CEF6 -> H+_p+1 + UDP + (R)-5-phosphomevalonic acid  (cytoplasm)
   Genes: YALI0B16038g

Subsystem: Terpenoid backbone biosynthesis